Nocardioides sp. T5 (Dengtongchu/Genome-metabolic-model): Alanine and Aspartate Metabolism
Organism: Nocardioides sp. T5
9 reactions and 10 genes.
The model file names no subsystems; reactions are grouped by the subsystem or pathway that their identifiers have in BiGG, VMH, KEGG or MetaCyc, so a group may be only a fragment of its pathway.

1. Alanine racemase, EC 5.1.1.1
   L-Alanine <-> D-Alanine  (cytosol)
   Genes: XPB92908_1 or XPB95333_1

2. D-Amino acid dehydrogenase, EC 1.4.99.1
   D-Alanine + FAD + H2O -> FADH2 + Ammonium + Pyruvate  (cytosol)
   Genes: XPB92540_1

3. L-alanine transaminase, EC 2.6.1.2
   2-Oxoglutarate + L-Alanine <-> L-Glutamate + Pyruvate  (cytosol)
   Genes: XPB94513_1

4. Aspartate transaminase, EC 2.6.1.1
   2-Oxoglutarate + L-Aspartate <-> L-Glutamate + Oxaloacetate  (cytosol)
   Genes: XPB94513_1

5. L-asparaginase, EC 3.5.1.1, 3.5.1.38, 3.5.5.4
   L-Asparagine + H2O -> L-Aspartate + Ammonium  (periplasm)
   Genes: XPB93859_1

6. Aspartate racemase, EC 5.1.1.13
   D-Aspartate <-> L-Aspartate  (cytosol)
   Genes: XPB95140_1 or XPB95767_1

7. Asparagine synthase (glutamine-hydrolysing), EC 6.3.5.4
   L-Aspartate + ATP + L-Glutamine + H2O -> AMP + L-Asparagine + L-Glutamate + H+ + Diphosphate  (cytosol)
   Genes: XPB93618_1 or XPB96033_1

8. L-asparaginase, EC 3.5.1.1, 3.5.1.38, 3.5.5.4
   L-Asparagine + H2O -> L-Aspartate + Ammonium  (cytosol)
   Genes: XPB96033_1

9. L-aspartate oxidase, EC 1.4.3.16, 1.4.3.2
   L-Aspartate + H2O + O2 -> Hydrogen peroxide + Ammonium + Oxaloacetate  (cytosol)
   Genes: XPB95400_1